1262824.0 (lanl/friendlyNets), a genome-scale metabolic model of Clostridium sp. CAG:58: subsystems with one or two reactions
The model file names no subsystems; reactions are grouped by the subsystem or pathway that their identifiers have in BiGG, VMH, KEGG or MetaCyc, so a group may be only a fragment of its pathway.

- NADP + (S)-3-Hydroxybutyryl-CoA <=> NADPH + Acetoacetyl-CoA + H+ in the cytosol. (S)-3-Hydroxybutanoyl-CoA:NADP+ oxidoreductase (EC 1.1.1.157), encoded by CDC49480.1.
Subsystem: Benzoate degradation

- L-Lysine + H+ => CO2 + Cadaverine in the cytosol. L-lysine carboxy-lyase (cadaverine-forming) (EC 4.1.1.18), encoded by CDC44591.1.
- 2-Oxo-6-aminocaproate => delta1-Piperideine-2-carboxylate + H2O + H+ in the cytosol. 6-Amino-2-oxohexanoate cyclation, no gene assigned.
Subsystem: Lysine degradation

- S-Ribosylhomocysteine => Homocysteine + 4-5-dihydroxy-2-3-pentanedione in the cytosol. S-ribosylhomocysteine lyase (EC 4.4.1.21), encoded by CDC47025.1.
Subsystem: S-adenosyl-L-methionine cycle I

- H2O + PPi => 2 Phosphate + H+ in the cytosol. diphosphate phosphohydrolase (EC 3.6.1.1), encoded by CDC50219.1.
Subsystem: (aminomethyl)phosphonate degradation

- Acetate + ATP <=> Acetylphosphate + ADP in the cytosol. ATP:acetate phosphotransferase (EC 2.7.2.1, 2.7.2.15), encoded by CDC49051.1.
- Phosphate + Acetyl-CoA <=> CoA + Acetylphosphate in the cytosol. acetyl-CoA:phosphate acetyltransferase (EC 2.3.1.8), encoded by CDC49050.1.
Subsystem: Taurine and hypotaurine metabolism

- Acetaldehyde + NAD + CoA <=> NADH + Acetyl-CoA + H+ in the cytosol. acetaldehyde:NAD+ oxidoreductase (CoA-acetylating) (EC 1.2.1.10), encoded by CDC50278.1.
- 2-Oxoglutarate + L-Phenylalanine <=> L-Glutamate + Phenylpyruvate in the cytosol. L-Phenylalanine:2-oxoglutarate aminotransferase (EC 2.6.1.1, 2.6.1.5, 2.6.1.57), encoded by CDC45068.1 or CDC45921.1 or CDC45068.1 or CDC45833.1 or CDC50402.1 or CDC50590.1.
Subsystem: Phenylalanine metabolism

- 2 Acetyl-CoA <=> CoA + Acetoacetyl-CoA in the cytosol. Acetyl-CoA:acetyl-CoA C-acetyltransferase (EC 2.3.1.9), encoded by CDC49478.1 or CDC49478.1.
Subsystem: Fatty Acid Degradation

- L-3-Cyanoalanine + L-Glutamate <=> gamma-Glutamyl-beta-cyanoalanine + H2O in the cytosol. (5-Glutamyl)-peptide:amino-acid 5-glutamyltransferase (EC 2.3.2.2), encoded by CDC49900.1.
Subsystem: Cyanoamino acid metabolism

- L-Aspartate4-semialdehyde + Pyruvate => Dihydrodipicolinate + 2 H2O + H+ in the cytosol. L-Aspartate-4-semialdehyde hydro-lyase (adding pyruvate and cyclizing) (EC 4.2.1.52), encoded by CDC49349.1.
Subsystem: L-lysine biosynthesis I

- Glycerol [cytosol] <=> Glycerol [extracellular space]. glycerol transport in/out via diffusion reversible, encoded by CDC50132.1.
Subsystem: glycerol degradation I

- Riboflavin + ATP => FMN + ADP + H+ in the cytosol. ATP:riboflavin 5'-phosphotransferase (EC 2.7.1.26), encoded by CDC49964.1.
- ATP + FMN => FAD + PPi in the cytosol. ATP:FMN adenylyltransferase (EC 2.7.7.2), encoded by CDC49964.1.
Subsystem: Riboflavin metabolism

- Sedoheptulose 1,7-bisphosphate <=> D-Erythrose4-phosphate + Glycerone-phosphate in the cytosol. Sedoheptulose 1,7-bisphosphate D-glyceraldehyde-3-phosphate-lyase (EC 4.1.2.-, 4.1.2.13), encoded by CDC45411.1.
- D-fructose-6-phosphate + Glyceraldehyde3-phosphate <=> D-Xylulose5-phosphate + D-Erythrose4-phosphate in the cytosol. D-Fructose 6-phosphate:D-glyceraldehyde-3-phosphate glycolaldehyde transferase (EC 2.2.1.1), encoded by CDC49367.1.
Subsystem: Carbon fixation in photosynthetic organisms

- fructoselysine + ATP => Fructoselysine 6-phosphate + ADP in the cytosol. rxn11510 (EC 2.7.1.-, 2.7.1.218), encoded by CDC50560.1.
Subsystem: fructoselysine and psicoselysine degradation

- Farnesyldiphosphate + Isopentenyldiphosphate => trans,trans,cis-Geranylgeranyl diphosphate + PPi + H+ in the cytosol. Farnesyl diphosphate:Isopentenyl diphosphate farnesyl cistransferase (EC 2.5.1.-), encoded by CDC47708.1.
Subsystem: rubber biosynthesis

- Butanal + NADH + H+ <=> n-Butanol + NAD in the cytosol. rxn02527 (EC 1.1.1.-), encoded by CDC49105.1.
- D-Malate + NAD => NADH + CO2 + Pyruvate in the cytosol. (R)-Malate:NAD+ oxidoreductase (decarboxylating) (EC 1.1.1.83), encoded by CDC45136.1.
Subsystem: Butanoate metabolism

- D-fructose-1-phosphate <=> D-Glyceraldehyde + Glycerone-phosphate in the cytosol. D-Fructose 1-phosphate D-glyceraldehyde-3-phosphate-lyase (EC 4.1.2.13), encoded by CDC45411.1.
- D-mannose-6-phosphate <=> D-Mannose1-phosphate in the cytosol. D-Mannose 6-phosphate 1,6-phosphomutase (EC 5.4.2.8), encoded by CDC45339.1.
Subsystem: Fructose and mannose metabolism

- Glycerone + Phosphoenolpyruvate <=> Pyruvate + Glycerone-phosphate in the cytosol. Phosphoenolpyruvate:glycerone phosphotransferase (EC 2.7.1.121), encoded by CDC46333.1 or CDC45074.1 or CDC45590.1.
Subsystem: glycerol degradation V

- GSH + H2O <=> L-Glutamate + Cys-Gly in the cytosol. glutathione gamma-glutamylaminopeptidase (EC 2.3.2.2, 3.4.19.13), encoded by CDC49900.1.
- H2O + Cys-Gly <=> Glycine + L-Cysteine in the cytosol. L-cysteinylglycine dipeptidase (EC 3.4.11.1, 3.4.11.2, 3.4.11.23), encoded by CDC45976.1 or CDC46026.1 or CDC50656.1 or CDC50664.1 or CDC50688.1 or CDC50688.1.
Subsystem: Glutathione metabolism

- ADP [cytosol] + Phosphate [cytosol] + 4 H+ [extracellular space] <=> H2O [cytosol] + ATP [cytosol] + 3 H+ [cytosol]. F(1)-ATPase (EC 3.6.3.14, 7.1.2.2), encoded by CDC50717.1 or CDC50719.1 or CDC50718.1 or (CDC50716.1 and CDC50713.1 and CDC50714.1 and CDC50712.1 and CDC50715.1).
Subsystem: ATP biosynthesis

- Acetoacetate + H+ + Fumarate <=> Fumarylacetoacetate + H2O in the cytosol. 4-fumarylacetoacetate fumarylhydrolase (EC 3.7.1.2), encoded by CDC47029.1.
Subsystem: Tyrosine metabolism

- S-Adenosyl-L-methionine + UroporphyrinogenIII <=> Precorrin 1 + S-Adenosyl-homocysteine + H+ in the cytosol. S-adenosyl-L-methionine:uroporphyrinogen-III C-methyltransferase (EC 2.1.1.107), encoded by CDC47878.1.
- S-Adenosyl-L-methionine + Precorrin 1 <=> Precorrin 2 + S-Adenosyl-homocysteine in the cytosol. S-adenosyl-L-methionine:precorrin-1 C-methyltransferase (EC 2.1.1.107), encoded by CDC47878.1.
Subsystem: adenosylcobalamin biosynthesis II (aerobic)

- Geranylgeranyl diphosphate + Isopentenyldiphosphate => pendp + PPi + H+ in the cytosol. geranylgeranyl-diphosphate:isopentenyl-diphosphate transtransferase (EC 2.5.1.81), encoded by CDC45085.1.
Subsystem: ophiobolin F biosynthesis

- Selenide + H2O + ATP => Selenophosphate + Phosphate + AMP + 2 H+ in the cytosol. ATP:selenide, water phosphotransferase (EC 2.7.9.3), encoded by CDC46248.1.
Subsystem: Selenocompound metabolism

- Decanoate + ATP + ACP => PPi + AMP + H+ + Decanoyl-ACP in the cytosol. acyl-[acyl-carrier-protein] synthetase  (n-C10:0) (EC 6.2.1.20), encoded by CDC44494.1 or CDC44623.1.
Subsystem: 9-decynoate biosynthesis

- ATP + Sedoheptulose7-phosphate => ADP + H+ + Sedoheptulose 1,7-bisphosphate in the cytosol. ATP:Sedoheptulose 7-phosphate 1-phosphotransferase (EC 2.7.1.11), encoded by CDC49723.1 or CDC46580.1 or CDC49749.1 or CDC49884.1.
Subsystem: sedoheptulose bisphosphate bypass

- (2R,5Z)-4-methyl-5-[2-(phosphonatooxy)ethylidene]-2,5-dihydro-1,3-thiazole-2-carboxylate + 2 H+ + 4-Amino-2-methyl-5-diphosphomethylpyrimidine => CO2 + PPi + Thiamine phosphate in the cytosol. thiamin phosphate synthase (EC 2.5.1.3), encoded by CDC50288.1.
Subsystem: thiamine diphosphate biosynthesis I (E. coli)

- Oxidized-flavodoxins + H2O + 1-Hydroxy-2-methyl-2-butenyl 4-diphosphate <=> Reduced-flavodoxins + 2 H+ + 2-C-methyl-D-erythritol2-4-cyclodiphosphate in the cytosol. rxn43581_c0 (EC 1.17.7.3), encoded by CDC47716.1.
Subsystem: methylerythritol phosphate pathway I

- UDP-2-acetamido-2,6-dideoxy-beta-L-talose <=> UDP-2-acetamido-2,6-dideoxy-L-galactose(2-) in the cytosol. UDP-2-acetamido-2,6-dideoxy-beta-L-talose 2-epimerase (EC 5.1.3.28), encoded by CDC44904.1 or CDC46286.1.
Subsystem: UDP-N-acetyl-beta-L-fucosamine biosynthesis

- Phosphate + Maltotetraose => Glucose-1-phosphate + Amylotriose in the cytosol. maltodextrin phosphorylase (EC 2.4.1.1), encoded by CDC50267.1.
Subsystem: glycogen degradation I

- Carbamate + 2 H+ => CO2 + NH3 in the cytosol. carbamate hydro-lyase (EC 3.5.1.110, 4.2.1.104), no gene assigned.
- 6 Cytochrome c2+ + 8 H+ + Nitrite => 6 Cytochrome c3+ + 2 H2O + NH3 in the cytosol. ammonia:ferricytochrome-c oxidoreductase (EC 1.7.2.2), no gene assigned.
Subsystem: Nitrogen metabolism

- 2-Amino-3-carboxymuconate semialdehyde => Quinolinate + H2O in the cytosol. rxn02989, no gene assigned.
Subsystem: Tryptophan metabolism

- H2O2 + 2-Oxo-6-aminocaproate => 5-Aminopentanoate + H2O + CO2 in the cytosol. RXN-8243, no gene assigned.
Subsystem: L-lysine degradation VII

- Undecaprenyl diphospho N-acetyl-glucosamine + UDP-N-acetyl-D-mannosamine => N-Acetyl-beta-D-mannosaminyl-1,4-N-acetyl-D- glucosaminyldiphosphoundecaprenol + UDP in the cytosol. UDP-N-acetyl-D-mannosamine:N-acetyl-beta-D-glucosaminyldiphosphoundecaprenol beta-1,4-N-acetylmannosaminyltransferase (EC 2.4.1.187), no gene assigned.
Subsystem: poly(ribitol phosphate) wall teichoic acid biosynthesis I (B. subtilis)

- UDP-N-acetylglucosamine + Undecaprenylphosphate => UMP + Undecaprenyl diphospho N-acetyl-glucosamine in the cytosol. UDP-N-acetyl-D-glucosamine:undecaprenyl-phosphate N-acetyl-D-glucosamine phosphotransferase (EC 2.7.8.33), no gene assigned.
Subsystem: enterobacterial common antigen biosynthesis

- UDP + Trehalose 6-phosphate => UDP-glucose + D-glucose-6-phosphate in the cytosol. UDPglucose:D-glucose-6-phosphate 1-alpha-D-glucosyltransferase (EC 2.4.1.15), no gene assigned.
Subsystem: trehalose biosynthesis I

- L-Glutamine + ribose-5-phosphate + Glyceraldehyde3-phosphate => 3 H2O + Phosphate + Pyridoxal phosphate + L-Glutamate + H+ in the cytosol. pyridoxal 5'-phosphate synthase (glutamine hydrolyzing) (EC 4.3.3.6), no gene assigned.
Subsystem: pyridoxal 5'-phosphate biosynthesis II

- Dehydroalanine => 2-iminiopropanoate in the cytosol. rxn41492_c0, no gene assigned.
- H2O + 2-iminiopropanoate => NH3 + Pyruvate in the cytosol. rxn44493_c0, no gene assigned.
Subsystem: L-methionine biosynthesis I

- L-Cysteine => H+ + H2S + Dehydroalanine in the cytosol. rxn47875_c0, no gene assigned.
Subsystem: L-cysteine degradation II